Squalene and cholesterol synthesis in Salmonella enterica subsp enterica serovar Agona str 12 A 06
Subsystem of AGORA2 Salmonella enterica subsp enterica serovar Agona str 12 A 06, a genome-scale metabolic model of Salmonella enterica subsp enterica serovar Agona str 12 A 06, version 2.01. It holds 4 reactions and 7 genes.

1. Diphosphomevalonate Decarboxylase, Cytosol (DPMVDc)
   (R)-5-Diphosphomevalonate + ATP => ADP + CO2 + Isopentenyl diphosphate + phosphate  (cytosol)
   Genes: WP_000137618.1
   MetaNetX MNXR68753

2. Isopentenyl-Diphosphate D-Isomerase (IPDDI), EC 5.3.3.2
   Isopentenyl diphosphate <=> Dimethylallyl diphosphate  (cytosol)
   Genes: WP_000133992.1 or SA12_RS04450
   Rhea 23287; KEGG R01123; MetaNetX MNXR100796

3. (2E,6E)-farnesyl-diphosphate diphosphate-lyase(alpha-farnesene-forming) (FDPDPL)
   Farnesyl diphosphate <=> alpha-Farnesene + Diphosphate  (cytosol)
   Genes: WP_000918457.1 or SA12_RS00620

4. Mevalonate Kinase (ATP) Cytosol (MEVK1c)
   ATP + (R)-mevalonate => (R)-5-phosphonatomevalonate(3-) + ADP + H+  (cytosol)
   Genes: SA12_RS22325 or WP_001219283.1
   MetaNetX MNXR3507

Genes: WP_000137618.1, WP_000918457.1, SA12_RS00620, WP_000133992.1, SA12_RS04450, SA12_RS22325, WP_001219283.1